D-Alanine metabolism in Symbiobacterium thermophilum IAM 14863
Subsystem of KBase model GCF_000009905.1, a genome-scale metabolic model of Symbiobacterium thermophilum IAM 14863. It holds 3 reactions and 2 genes.
The model file names no subsystems; reactions are grouped by the subsystem or pathway that their identifiers have in BiGG, VMH, KEGG or MetaCyc, so a group may be only a fragment of its pathway.

reaction | equation | compartment | EC | gene rule | PMID
alanine racemase | L-Alanine ⇌ D-Alanine | cytosol | 5.1.1.1 | STH_RS14605 | -
D-Alanine:2-oxoglutarate aminotransferase | 2-Oxoglutarate + D-Alanine ⇌ Pyruvate + D-Glutamate | cytosol | 2.6.1.21 | STH_RS06740 | -
D-AlanineD-Alanine ligase (ADP-forming) | ATP + 2 D-Alanine → ADP + Phosphate + H+ + Ala-Ala | cytosol | 6.3.2.4 | - | -

Genes: STH_RS06740, STH_RS14605